Diacylglycerol Synthesis in Homo sapiens
Subsystem of Homo sapiens (matthiaskoenig/cy3sbml), a genome-scale metabolic model of Homo sapiens. It holds 12 reactions and 12 genes.
The model file names no subsystems; reactions are grouped by the subsystem or pathway that their identifiers have in BiGG, VMH, KEGG or MetaCyc, so a group may be only a fragment of its pathway.

1. glycerol-3-phosphate acyltransferase (C16:0)
   Glycerol 3-phosphate + Palmitoyl-CoA (n-C16:0CoA) → CoA + lysophosphatidic acid (homo sapiens, C16:0)  (cytosol)
   Genes: Gpam_AT1

2. 1-acylglycerol-3-phosphate O-acyltransferase 1 (C16:0, C16:0)
   Palmitoyl-CoA (n-C16:0CoA) + lysophosphatidic acid (homo sapiens, C16:0) → pa hs 16 0 16 - 0 + CoA  (cytosol)
   Genes: Agpat2_AT1 or Agpat6_AT1 or Agpat5_AT1 or Agpat3_AT2 or Agpat3_AT1 or Agpat1_AT1 or Agpat4_AT1

3. 1-acylglycerol-3-phosphate O-acyltransferase 1 (C16:0, C18:1)
   Octadecenoyl-CoA (n-C18:1CoA) + lysophosphatidic acid (homo sapiens, C16:0) → CoA + pa hs 16 0 18 - 1  (cytosol)
   Genes: Agpat2_AT1 or Agpat6_AT1 or Agpat5_AT1 or Agpat3_AT2 or Agpat3_AT1 or Agpat1_AT1 or Agpat4_AT1

4. 1-acylglycerol-3-phosphate O-acyltransferase 1 (C16:0, C18:2)
   linoleic coenzyme A + lysophosphatidic acid (homo sapiens, C16:0) → pa hs 16 0 18 - 2 + CoA  (cytosol)
   Genes: Agpat2_AT1 or Agpat6_AT1 or Agpat5_AT1 or Agpat3_AT2 or Agpat3_AT1 or Agpat1_AT1 or Agpat4_AT1

5. glycerol-3-phosphate acyltransferase (C18:1)
   Glycerol 3-phosphate + Octadecenoyl-CoA (n-C18:1CoA) → lysophosphatidic acid (homo sapiens, C18:1) + CoA  (cytosol)
   Genes: Gpam_AT1

6. 1-acylglycerol-3-phosphate O-acyltransferase 1 (C18:1,C18:1)
   lysophosphatidic acid (homo sapiens, C18:1) + Octadecenoyl-CoA (n-C18:1CoA) → CoA + pa hs 18 1 18 - 1  (cytosol)
   Genes: Agpat2_AT1 or Agpat6_AT1 or Agpat5_AT1 or Agpat3_AT2 or Agpat3_AT1 or Agpat1_AT1 or Agpat4_AT1

7. 1-acylglycerol-3-phosphate O-acyltransferase 1 (C18:1,C18:2)
   lysophosphatidic acid (homo sapiens, C18:1) + linoleic coenzyme A → pa hs 18 1 18 - 2 + CoA  (cytosol)
   Genes: Agpat2_AT1 or Agpat6_AT1 or Agpat5_AT1 or Agpat3_AT2 or Agpat3_AT1 or Agpat1_AT1 or Agpat4_AT1

8. glycerol-3-phosphate acyltransferase (C18:2)
   Glycerol 3-phosphate + linoleic coenzyme A → CoA + lysophosphatidic acid (homo sapiens, C18:2)  (cytosol)
   Genes: Gpam_AT1

9. 1-acylglycerol-3-phosphate O-acyltransferase 1 (C18:2,C16:0)
   Palmitoyl-CoA (n-C16:0CoA) + lysophosphatidic acid (homo sapiens, C18:2) → phosphatidic acid (homo sapiens, C18:2, C16:0) + CoA  (cytosol)
   Genes: Agpat2_AT1 or Agpat6_AT1 or Agpat5_AT1 or Agpat3_AT2 or Agpat3_AT1 or Agpat1_AT1 or Agpat4_AT1

10. phosphatidic acid phosphatase (C18:2, C16:0)
   H2O + phosphatidic acid (homo sapiens, C18:2, C16:0) → Phosphate + diacylglycerol (homo sapiens, C18:2, C16:0)  (cytosol)
   Genes: Ppap2a_AT1 or Ppap2c_AT1 or Ppap2b_AT1 or Ppap2a_AT2

11. 1-acylglycerol-3-phosphate O-acyltransferase 1 (C18:2,C18:1)
   Octadecenoyl-CoA (n-C18:1CoA) + lysophosphatidic acid (homo sapiens, C18:2) → CoA + phosphatidic acid (homo sapiens, C18:2, C18:1)  (cytosol)
   Genes: Agpat2_AT1 or Agpat6_AT1 or Agpat5_AT1 or Agpat3_AT2 or Agpat3_AT1 or Agpat1_AT1 or Agpat4_AT1

12. phosphatidic acid phosphatase (C18:2, C18:1)
   H2O + phosphatidic acid (homo sapiens, C18:2, C18:1) → Phosphate + diacylglycerol (homo sapiens, C18:2, C18:1)  (cytosol)
   Genes: Ppap2a_AT1 or Ppap2c_AT1 or Ppap2b_AT1 or Ppap2a_AT2